ketogluconate metabolism in an organism or community that the file does not name
Subsystem of output_orthofinder_from_UTI89 (PaulineGHG/aucomana), a genome-scale metabolic model of an organism or community that the file does not name. It holds 3 reactions and 3 genes.

1. putative dehydrogenase (1.1.1.215-RXN)
   2-keto-D-gluconate + NADPH + H+ => D-gluconate + NADP+  (cytosol)
   Genes: SF3587

2. bifunctional beta-keto ester reductase/2,5-diketo-D-gluconate reductase A (1.1.1.274-RXN)
   2-keto-D-gluconate + NADP+ <=> H+ + NADPH + 2,5-didehydro-D-gluconate  (cytosol)
   Genes: (SF3057) or (SF0192)

3. bifunctional beta-keto ester reductase/2,5-diketo-D-gluconate reductase A (RXN0-7020)
   2,5-didehydro-D-gluconate + NADPH + H+ => 2-keto-L-gulonate + NADP+  (cytosol)
   Genes: SF3057